AGORA2 Escherichia coli 199900 1: ROS detoxification
Organism: Escherichia coli 199900 1
3 reactions and 8 genes.

reaction | equation | compartment | EC | gene rule | PMID
SPODM: Superoxide Dismutase | 2 H+ + 2 superoxide → Hydrogen peroxide + O2 | cytosol | 1.15.1.1 | EC1999001_RS02735 or (EC1999001_RS13380 or WP_000007283.1) or EC1999001_RS13425 or WP_001296937.1 | -
THIORDXi: hydrogen peroxide reductase (thioredoxin) | Hydrogen peroxide + Reduced thioredoxin → 2 H2O + Oxidized thioredoxin | cytosol | 1.11.1.7 | EC1999001_RS03345 | -
r0010: Hydrogen-Peroxide:Hydrogen-Peroxide Oxidoreductase Ec:1.11.1.6 | 2 Hydrogen peroxide → 2 H2O + O2 | cytosol | 1.11.1.6 | (EC1999001_RS02565 or EC1999001_RS12995) or (EC1999001_RS02565 or EC1999001_RS12995) | -

Genes: EC1999001_RS02735, EC1999001_RS13380, WP_000007283.1, EC1999001_RS13425, WP_001296937.1, EC1999001_RS03345, EC1999001_RS02565, EC1999001_RS12995